A KEGG organism pathway
Organism: Pseudomonas syringae pv. syringae B728a (Prokaryotes > Bacteria > other Gammaproteobacteria > Pseudomonas)
Genes are placed on KEGG's reference pathway by orthology. The organism may not use every step.

Reactions:
L-Tyrosine => L-Tyrosyl-tRNA(Tyr). ATP + L-Tyrosine + tRNA(Tyr) <=> AMP + Diphosphate + L-Tyrosyl-tRNA(Tyr) (R02918, EC 6.1.1.1). Catalysed by tyrosyl-tRNA synthetase: Psyr_4565.
L-Alanine => L-Alanyl-tRNA. ATP + L-Alanine + tRNA(Ala) <=> AMP + Diphosphate + L-Alanyl-tRNA (R03038, EC 6.1.1.7). Catalysed by alanyl-tRNA synthetase: Psyr_3556.
L-Arginine => L-Arginyl-tRNA(Arg). ATP + L-Arginine + tRNA(Arg) <=> AMP + Diphosphate + L-Arginyl-tRNA(Arg) (R03646, EC 6.1.1.19). Catalysed by arginyl-tRNA synthetase: Psyr_0397.
L-Asparaginyl-tRNA(Asn) => L-Aspartyl-tRNA(Asn). L-Asparaginyl-tRNA(Asn) + L-Glutamate + Orthophosphate + ADP <=> L-Aspartyl-tRNA(Asn) + L-Glutamine + ATP + H2O (R04212, EC 6.3.5.6). Catalysed by aspartyl-tRNA(Asn)/glutamyl-tRNA(Gln) amidotransferase subunit A: Psyr_3058, Psyr_3938, Psyr_4165; aspartyl-tRNA(Asn)/glutamyl-tRNA(Gln) amidotransferase subunit B: Psyr_4166; aspartyl-tRNA(Asn)/glutamyl-tRNA(Gln) amidotransferase subunit C: Psyr_4164.
L-Cysteine => L-Cysteinyl-tRNA(Cys). ATP + L-Cysteine + tRNA(Cys) <=> AMP + Diphosphate + L-Cysteinyl-tRNA(Cys) (R03650, EC 6.1.1.16). Catalysed by cysteinyl-tRNA synthetase: Psyr_1735.
L-Glutamine => Glutaminyl-tRNA. ATP + L-Glutamine + tRNA(Gln) <=> AMP + Diphosphate + Glutaminyl-tRNA (R03652, EC 6.1.1.18). Catalysed by glutaminyl-tRNA synthetase: Psyr_1734.
Glutaminyl-tRNA => L-Glutamyl-tRNA(Gln). Glutaminyl-tRNA + L-Glutamate + Orthophosphate + ADP <=> L-Glutamyl-tRNA(Gln) + L-Glutamine + ATP + H2O (R03905, EC 6.3.5.7). Catalysed by aspartyl-tRNA(Asn)/glutamyl-tRNA(Gln) amidotransferase subunit A: Psyr_3058, Psyr_3938, Psyr_4165; aspartyl-tRNA(Asn)/glutamyl-tRNA(Gln) amidotransferase subunit B: Psyr_4166; aspartyl-tRNA(Asn)/glutamyl-tRNA(Gln) amidotransferase subunit C: Psyr_4164.
Glycine => Glycyl-tRNA(Gly). ATP + Glycine + tRNA(Gly) <=> AMP + Diphosphate + Glycyl-tRNA(Gly) (R03654, EC 6.1.1.14). Catalysed by glycyl-tRNA synthetase alpha chain: Psyr_0012; glycyl-tRNA synthetase beta chain: Psyr_0011.
L-Histidine => L-Histidyl-tRNA(His). ATP + L-Histidine + tRNA(His) <=> AMP + Diphosphate + L-Histidyl-tRNA(His) (R03655, EC 6.1.1.21). Catalysed by histidyl-tRNA synthetase: Psyr_1249.
L-Isoleucine => L-Isoleucyl-tRNA(Ile). ATP + L-Isoleucine + tRNA(Ile) <=> AMP + Diphosphate + L-Isoleucyl-tRNA(Ile) (R03656, EC 6.1.1.5). Catalysed by isoleucyl-tRNA synthetase: Psyr_0710.
L-Leucine => L-Leucyl-tRNA. ATP + L-Leucine + tRNA(Leu) <=> AMP + Diphosphate + L-Leucyl-tRNA (R03657, EC 6.1.1.4). Catalysed by leucyl-tRNA synthetase: Psyr_4352.
L-Lysine => L-Lysyl-tRNA. ATP + L-Lysine + tRNA(Lys) <=> AMP + Diphosphate + L-Lysyl-tRNA (R03658, EC 6.1.1.6). Catalysed by lysyl-tRNA synthetase, class II: Psyr_1311.
L-Methionine => L-Methionyl-tRNA. ATP + L-Methionine + tRNA(Met) <=> AMP + Diphosphate + L-Methionyl-tRNA (R03659, EC 6.1.1.10). Catalysed by methionyl-tRNA synthetase: Psyr_2749, Psyr_3886.
L-Methionyl-tRNA + 10-Formyltetrahydrofolate <=> Tetrahydrofolate + N-Formylmethionyl-tRNA (R03940, EC 2.1.2.9). Catalysed by methionyl-tRNA formyltransferase: Psyr_0018.
L-Phenylalanine => L-Phenylalanyl-tRNA(Phe). ATP + L-Phenylalanine + tRNA(Phe) <=> AMP + Diphosphate + L-Phenylalanyl-tRNA(Phe) (R03660, EC 6.1.1.20). Catalysed by phenylalanyl-tRNA synthetase alpha chain: Psyr_2166; phenylalanyl-tRNA synthetase beta chain: Psyr_2167.
L-Proline => L-Prolyl-tRNA(Pro). ATP + L-Proline + tRNA(Pro) <=> AMP + Diphosphate + L-Prolyl-tRNA(Pro) (R03661, EC 6.1.1.15). Catalysed by prolyl-tRNA synthetase: Psyr_1399.
L-Serine => L-Seryl-tRNA(Ser). ATP + L-Serine + tRNA(Ser) <=> AMP + Diphosphate + L-Seryl-tRNA(Ser) (R03662, EC 6.1.1.11). Catalysed by seryl-tRNA synthetase: Psyr_3175.
L-Threonine => L-Threonyl-tRNA(Thr). ATP + L-Threonine + tRNA(Thr) <=> AMP + Diphosphate + L-Threonyl-tRNA(Thr) (R03663, EC 6.1.1.3). Catalysed by threonyl-tRNA synthetase: Psyr_2162.
L-Tryptophan => L-Tryptophanyl-tRNA(Trp). ATP + L-Tryptophan + tRNA(Trp) <=> AMP + Diphosphate + L-Tryptophanyl-tRNA(Trp) (R03664, EC 6.1.1.2). Catalysed by tryptophanyl-tRNA synthetase: Psyr_4123.
L-Valine => L-Valyl-tRNA(Val). ATP + L-Valine + tRNA(Val) <=> AMP + Diphosphate + L-Valyl-tRNA(Val) (R03665, EC 6.1.1.9). Catalysed by valyl-tRNA synthetase: Psyr_1086.
L-Aspartate => L-Aspartyl-tRNA(Asp). tRNA(Asp) + L-Aspartate + ATP <=> L-Aspartyl-tRNA(Asp) + Diphosphate + AMP (R05577, EC 6.1.1.12). Catalysed by aspartyl-tRNA synthetase: Psyr_1406.
L-Glutamate => L-Glutamyl-tRNA(Glu). tRNA(Glu) + L-Glutamate + ATP <=> L-Glutamyl-tRNA(Glu) + Diphosphate + AMP (R05578, EC 6.1.1.17). Catalysed by glutamyl-tRNA synthetase: Psyr_1977.
L-Serine => L-Seryl-tRNA(Sec). ATP + L-Serine + tRNA(Sec) <=> AMP + Diphosphate + L-Seryl-tRNA(Sec) (R08218, EC 6.1.1.11). Catalysed by seryl-tRNA synthetase: Psyr_3175.

Other genes on the map:
Psyr_RNA15: tRNA-Ala [K14218]
Psyr_RNA36: tRNA-Ala [K14218]
Psyr_RNA38: tRNA-Ala [K14218]
Psyr_RNA50: tRNA-Ala [K14218]
Psyr_RNA6: tRNA-Ala [K14218]
Psyr_RNA72: tRNA-Ala [K14218]
Psyr_RNA81: tRNA-Ala [K14218]
Psyr_RNA1: tRNA-Arg [K14219]
Psyr_RNA31: tRNA-Arg [K14219]
Psyr_RNA53: tRNA-Arg [K14219]
Psyr_RNA54: tRNA-Arg [K14219]
Psyr_RNA55: tRNA-Arg [K14219]
Psyr_RNA46: tRNA-Asn [K14220]
Psyr_RNA9: tRNA-Asn [K14220]
Psyr_RNA27: tRNA-Asp [K14221]
Psyr_RNA29: tRNA-Asp [K14221]
Psyr_RNA30: tRNA-Asp [K14221]
Psyr_RNA44: tRNA-Cys [K14222]
Psyr_RNA19: tRNA-Gln [K14223]
Psyr_RNA37: tRNA-Glu [K14224]
Psyr_RNA39: tRNA-Glu [K14224]
Psyr_RNA58: tRNA-Glu [K14224]
Psyr_RNA60: tRNA-Glu [K14224]
Psyr_RNA45: tRNA-Gly [K14225]
Psyr_RNA57: tRNA-Gly [K14225]
Psyr_RNA59: tRNA-Gly [K14225]
Psyr_RNA61: tRNA-Gly [K14225]
Psyr_RNA68: tRNA-Gly [K14225]
Psyr_RNA32: tRNA-His [K14226]
Psyr_RNA14: tRNA-Ile [K14227]
Psyr_RNA5: tRNA-Ile [K14227]
Psyr_RNA51: tRNA-Ile [K14227]
Psyr_RNA73: tRNA-Ile [K14227]
Psyr_RNA82: tRNA-Ile [K14227]
Psyr_RNA2: tRNA-Leu [K14228]
Psyr_RNA20: tRNA-Leu [K14228]
Psyr_RNA3: tRNA-Leu [K14228]
Psyr_RNA33: tRNA-Leu [K14228]
Psyr_RNA43: tRNA-Leu [K14228]
Psyr_RNA64: tRNA-Leu [K14228]
Psyr_RNA11: tRNA-Lys [K14229]
Psyr_RNA23: tRNA-Lys [K14229]
Psyr_RNA18: tRNA-Met [K14230]
Psyr_RNA21: tRNA-Met [K14230]
Psyr_RNA22: tRNA-Met [K14230]
Psyr_RNA63: tRNA-Met [K14230]
Psyr_RNA75: tRNA-Met [K14230]
Psyr_RNA76: tRNA-Phe [K14231]
Psyr_RNA10: tRNA-Pro [K14232]
Psyr_RNA12: tRNA-Pro [K14232]
Psyr_RNA24: tRNA-Pro [K14232]
Psyr_RNA40: tRNA-Pro [K14232]
Psyr_RNA25: tRNA-Ser [K14233]
Psyr_RNA35: tRNA-Ser [K14233]
Psyr_RNA47: tRNA-Ser [K14233]
Psyr_RNA56: tRNA-Ser [K14233]
Psyr_RNA67: tRNA-Thr [K14234]
Psyr_RNA77: tRNA-Thr [K14234]
Psyr_RNA66: tRNA-Trp [K14235]
Psyr_RNA69: tRNA-Tyr [K14236]
Psyr_RNA26: tRNA-Val [K14237]
Psyr_RNA28: tRNA-Val [K14237]
Psyr_RNA41: tRNA-Val [K14237]
Psyr_RNA42: tRNA-Val [K14237]

Name of this pathway: Aminoacyl-tRNA biosynthesis - Pseudomonas syringae pv. syringae B728a
KEGG pathway psb00970
Class: Genetic Information Processing > Translation
